One subsystem of AGORA 1.03 Bacteroides plebeius M12, DSM 17135, a genome-scale metabolic model of Bacteroides plebeius M12, DSM 17135: 10 reactions and 14 genes.

1. Alanine dehydrogenase (EC 1.4.1.1)
   L-alanine + Water + Nicotinamide adenine dinucleotide ⇌ proton + Nicotinamide adenine dinucleotide - reduced + Ammonium + pyruvate  (cytosol)

2. Alanine Racemase, EC 5.1.1.1
   L-alanine ⇌ D-alanine  (cytosol)
   Genes: 484018.6.peg.1227

3. D-alanine--D-alanine ligase (EC 6.3.2.4)
   2 D-alanine + ATP → ADP + D-Alanyl-D-alanine + proton + hydrogenphosphate  (cytosol)
   Genes: 484018.6.peg.3329

4. Argininosuccinate Lyase, EC 4.3.2.1
   N(omega)-(L-Arginino)succinate ⇌ L-argininium(1+) + Fumarate  (cytosol)
   Genes: 484018.6.peg.3343 or 484018.6.peg.823

5. argininosuccinate synthase, reversible
   L-aspartate(1-) + ATP + L-citrulline ⇌ AMP + N(omega)-(L-Arginino)succinate + proton + Diphosphate  (cytosol)
   Genes: 484018.6.peg.3388

6. Asparagine Synthase (Glutamine-Hydrolysing), EC 6.3.5.4
   L-aspartate(1-) + ATP + L-glutamine + Water → AMP + L-asparagine + L-glutamate(1-) + proton + Diphosphate  (cytosol)
   Genes: 484018.6.peg.1936

7. L-Asparagine Amidohydrolase / Cyanoamino Acid Metabolism / Nitrogen Metabolism Ec:3.5.1.1 Ec:3.5.1.38
   L-asparagine + Water → L-aspartate(1-) + Ammonium  (cytosol)
   Genes: 484018.6.peg.3017

8. asparagine synthetase, EC 6.3.1.1, 6.3.5.4
   L-aspartate(1-) + ATP + Ammonium → AMP + L-asparagine + proton + Diphosphate  (cytosol)
   Genes: 484018.6.peg.1713

9. L-aspartase, EC 4.3.1.1
   L-aspartate(1-) → Fumarate + Ammonium  (cytosol)
   Genes: 484018.6.peg.2084 or 484018.6.peg.2566

10. Aspartate Transaminase, EC 2.6.1.1
   2-Oxoglutarate + L-aspartate(1-) ⇌ L-glutamate(1-) + Oxaloacetate  (cytosol)
   Genes: 484018.6.peg.1417 or 484018.6.peg.1782 or 484018.6.peg.2543 or 484018.6.peg.28

Subsystem: Alanine and aspartate metabolism